reduced_model_WT_P2_Bio143 (LewisLabUCSD/iCHO3K): GLUTAMATE METABOLISM
Organism: an organism or community that the file does not name
8 reactions and 11 genes.

- h2o + l-glutamine → ammonium + l-glutamate(1-) in the mitochondrion. glutaminase (mitochondrial) (EC 1.4.1.13, 1.4.7.1, 3.5.1.2), encoded by Gls or Gls2.
- h2o + l-glutamate(1-) + NAD+ ⇌ ammonium + H+ + 2-oxoglutarate + NADH in the mitochondrion. glutamate dehydrogenase (NAD) (mitochondrial), encoded by Glud1.
- h2o + l-glutamate(1-) + NADP+ ⇌ ammonium + H+ + 2-oxoglutarate + NADPH in the mitochondrion. glutamate dehydrogenase (NADP), mitochondrial (EC 1.4.1.13, 1.4.1.3, 1.4.1.4), encoded by Glud1.
- H+ + NADPH + oxidized glutathione → 2 reduced glutathione + NADP+ in the cytosol. glutathione oxidoreductase, encoded by Gsr.
- H+ + NADPH + oxidized glutathione → NADP+ + 2 reduced glutathione in the mitochondrion. glutathione oxidoreductase (EC 1.8.1.7), encoded by Gsr.
- h2o + NADP+ + 4-aminobutanal ⇌ 2 H+ + NADPH + 4-aminobutanoate in the mitochondrion. 4-Aminobutyraldehyde:NAD+ oxidoreductase Urea cycle and metabolism of amino groups EC:1.2.1.3, encoded by LOC100757658 or Aldh2 or Aldh1b1 or Aldh9a1 or Aldh7a1.
- atp c10h12n5o13p3 + ammonium + l-glutamate(1-) → H+ + l-glutamine + phosphate + adp c10h12n5o10p2 in the cytosol. glutamine synthetase (EC 6.3.1.2), encoded by Glul or LOC100689337.
- h2o + l-glutamine → ammonium + l-glutamate(1-) in the cytosol. glutaminase (EC 1.4.1.13, 1.4.7.1, 3.5.1.2), encoded by Gls.